AGORA2 Escherichia coli MP021017 10: Vitamin B6 metabolism
Organism: Escherichia coli MP021017 10
15 reactions and 21 genes.

1. Erythrose 4-phosphate dehydrogenase, EC 1.2.1.72
   D-Erythrose 4-phosphate + H2O + NAD+ <=> 4-Phospho-D-erythronate + 2 H+ + NADH  (cytosol)
   Genes: 1116064.3.1731.peg

2. Erythronate 4-phosphate (4per) dehydrogenase, EC 1.1.1.290
   4-Phospho-D-erythronate + NAD+ <=> H+ + NADH + 2-Oxo-3-hydroxy-4-phosphobutanoate  (cytosol)
   Genes: 1116064.3.1305_4.peg or 1116064.3.2823_3.peg or 1116064.3.3528_4.peg

3. O-Phospho-4-hydroxy-L-threonine:2-oxoglutarate aminotransferase, EC 2.6.1.52
   L-glutamate + 2-Oxo-3-hydroxy-4-phosphobutanoate <=> 2-Oxoglutarate + O-Phospho-4-hydroxy-L-threonine  (cytosol)
   Genes: 1116064.3.1164.peg

4. 4-Hydroxy-L-threonine synthase, EC 4.2.3.1
   H2O + O-Phospho-4-hydroxy-L-threonine => 4-Hydroxy-L-threonine + phosphate  (cytosol)
   Genes: ECMP02101710_RS21585 or WP_001693752.1

5. NAD-dependent threonine 4-phosphate dehydrogenase, EC 1.1.1.262
   NAD+ + O-Phospho-4-hydroxy-L-threonine <=> 2-Amino-3-oxo-4-phosphonooxybutyrate + H+ + NADH  (cytosol)
   Genes: 1116064.3.346_6.peg

6. 4-hydroxythreonine-4-phosphate dehydrogenase, EC 1.1.1.262
   2-Amino-3-oxo-4-phosphonooxybutyrate + H+ => 3-Amino-2-oxopropyl phosphate + CO2  (cytosol)
   Genes: WP_000241259.1 or ECMP02101710_RS21365

7. pyridoxine 5-phosphate synthase, EC 2.6.99.2
   3-Amino-2-oxopropyl phosphate + 1-deoxy-D-xylulose 5-phosphate => 2 H2O + H+ + Pyridoxine 5-phosphate + phosphate  (cytosol)
   Genes: 1116064.3.3150.peg

8. Pyridoxine 5-Phosphate Oxidase, EC 1.4.3.5
   O2 + Pyridoxine 5-phosphate => Hydrogen peroxide + Pyridoxal 5-phosphate  (cytosol)
   Genes: 1116064.3.1952.peg

9. Pyridoxal 5-Phosphate Phosphatase, EC 3.1.3.74
   H2O + Pyridoxal 5-phosphate => phosphate + Pyridoxal  (cytosol)
   Genes: 1116064.3.991_16.peg

10. Pyridoxal Kinase, EC 2.7.1.35
   ATP + Pyridoxal => ADP + H+ + Pyridoxal 5-phosphate  (cytosol)
   Genes: 1116064.3.1950_11.peg or 1116064.3.2909_11.peg

11. pyridoxine 5-phosphate oxidase (anaerboic, EC 1.4.3.5
   NAD+ + Pyridoxine 5-phosphate => H+ + NADH + Pyridoxal 5-phosphate  (cytosol)

12. 4-(phosphonooxy)threonine:NAD oxidoreductase
   NAD+ + O-Phospho-4-hydroxy-L-threonine <=> 3-Amino-2-oxopropyl phosphate + CO2 + NADH  (cytosol)
   Genes: WP_000241259.1 or ECMP02101710_RS21365

13. Pyridoxamine Kinase, EC 2.7.1.35
   ATP + Pyridoxamine => ADP + H+ + Pyridoxamine 5-phosphate  (cytosol)
   Genes: (ECMP02101710_RS14240 or WP_000789751.1 or ECMP02101710_RS09835) or (WP_001693751.1 or ECMP02101710_RS21590)

14. Pyridoxamine 5-Phosphate Oxidase, EC 1.4.3.5
   H2O + O2 + Pyridoxamine 5-phosphate => Hydrogen peroxide + Ammonium + Pyridoxal 5-phosphate  (cytosol)
   Genes: ECMP02101710_RS14230

15. Pyridoxine Kinase, EC 2.7.1.35
   ATP + Pyridoxine => ADP + H+ + Pyridoxine 5-phosphate  (cytosol)
   Genes: (ECMP02101710_RS14240 or WP_000789751.1 or ECMP02101710_RS09835) or (WP_001693751.1 or ECMP02101710_RS21590)